molybdenum cofactor biosynthesis in Ruminococcus sp. 5
Subsystem of Generated by homology with MetaCyc database (JunGeng/Microbiota-D3), a genome-scale metabolic model of Ruminococcus sp. 5. It holds 5 reactions and 7 genes.

1. cysteine desulfurase;L-cysteine:[protein cysteine] sulfurtransferase
   L-cysteine + -Cys- => L-alanine + C15812  (system)
   Genes: WP_008704069.1 or WP_008706318.1 or WP_008707399.1

2. molybdopterin adenylyltransferase, EC 2.7.7.75
   ATP + molybdopterin + H+ => molybdopterin adenine dinucleotide + diphosphate  (system)
   Genes: WP_020993228.1

3. molybdopterin molybdotransferase, EC 2.10.1.1
   molybdate + molybdopterin adenine dinucleotide + H+ => AMP + MoO2-molybdopterin cofactor + H2O  (system)
   Genes: WP_008706184.1 or WP_020993228.1

4. GTP 3',8'-cyclase, EC 4.1.99.22
   A(H2) + GTP + S-Adenosyl-L-methionine => an oxidized electron carrier + 5'-deoxyadenosine + (8S)-3',8-cyclo-7,8-dihydroguanosine 5'-triphosphate + L-methionine + H+  (system)
   Genes: WP_008706178.1

5. cyclic pyranopterin monophosphate synthase, EC 4.6.1.17
   (8S)-3',8-cyclo-7,8-dihydroguanosine 5'-triphosphate => diphosphate + cyclic pyranopterin phosphate  (system)
   Genes: WP_020993229.1